Pentose and glucuronate interconversions - Actinobacillus pleuropneumoniae AP76 (serotype 7)
KEGG pathway apa00040
Organism: Actinobacillus pleuropneumoniae AP76 (serotype 7) (Prokaryotes > Bacteria > other Gammaproteobacteria > Actinobacillus)
The steps and any description are KEGG's general ones. This genome's genes are matched to them by orthology.
Class: Metabolism > Carbohydrate metabolism

Reactions:
D-Xylulose <=> D-Xylulose 5-phosphate. ATP + D-Xylulose <=> ADP + D-Xylulose 5-phosphate (R01639, EC 2.7.1.17). Catalysed by xylulokinase: xylB (APP7_1996).
D-Glucose 1-phosphate => UDP-glucose. UTP + D-Glucose 1-phosphate <=> Diphosphate + UDP-glucose (R00289, EC 2.7.7.9). Catalysed by UTP--glucose-1-phosphate uridylyltransferase: galU (APP7_0691).
3-Dehydro-L-gulonate <=> (4R,5S)-4,5,6-Trihydroxy-2,3-dioxohexanoate. 3-Dehydro-L-gulonate + NAD+ <=> (4R,5S)-4,5,6-Trihydroxy-2,3-dioxohexanoate + NADH + H+ (R02637, EC 1.1.1.130). Catalysed by 3-dehydro-L-gulonate 2-dehydrogenase: APP7_1635.
3-Dehydro-L-gulonate <=> (4R,5S)-4,5,6-Trihydroxy-2,3-dioxohexanoate. 3-Dehydro-L-gulonate + NADP+ <=> (4R,5S)-4,5,6-Trihydroxy-2,3-dioxohexanoate + NADPH + H+ (R02639, EC 1.1.1.130). Catalysed by 3-dehydro-L-gulonate 2-dehydrogenase: APP7_1635.
3-Dehydro-L-gulonate => 3-Dehydro-L-gulonate 6-phosphate. 3-Dehydro-L-gulonate + ATP <=> 3-Dehydro-L-gulonate 6-phosphate + ADP (R07127, EC 2.7.1.53). Catalysed by L-xylulokinase: lyx (APP7_1626).
3-Dehydro-L-gulonate 6-phosphate => L-Xylulose 5-phosphate. 3-Dehydro-L-gulonate 6-phosphate + H+ <=> L-Xylulose 5-phosphate + CO2 (R07125, EC 4.1.1.85). Catalysed by 3-dehydro-L-gulonate-6-phosphate decarboxylase: ulaD (APP7_1759).
L-Xylulose <=> L-Xylulose 5-phosphate. ATP + L-Xylulose <=> ADP + L-Xylulose 5-phosphate (R01901, EC 2.7.1.53). Catalysed by L-xylulokinase: lyx.
D-Xylose <=> D-Xylulose (R01432, EC 5.3.1.5). Catalysed by xylose isomerase: xylA (APP7_1997).
D-Ribulose 5-phosphate <=> D-Xylulose 5-phosphate (R01529, EC 5.1.3.1). Catalysed by ribulose-phosphate 3-epimerase: rpe (APP7_1906).
D-Arabinose <=> D-Ribulose (R01577, EC 5.3.1.3). Catalysed by L-fucose/D-arabinose isomerase: fucI (APP7_1745).
D-Ribulose => D-Ribulose 1-phosphate. ATP + D-Ribulose <=> ADP + D-Ribulose 1-phosphate (R12695, EC 2.7.1.51). Catalysed by L-fuculokinase: fucK (APP7_1746).
D-Ribulose 1-phosphate <=> Glycerone phosphate + Glycolaldehyde (R12696, EC 4.1.2.17). Catalysed by L-fuculose-phosphate aldolase: fucA (APP7_1748).
L-Ribulose 5-phosphate <=> L-Xylulose 5-phosphate (R03244, EC 5.1.3.22). Catalysed by L-ribulose-5-phosphate 3-epimerase: APP7_1764.
L-Ribulose 5-phosphate <=> D-Xylulose 5-phosphate (R05850, EC 5.1.3.4). Catalysed by L-ribulose-5-phosphate 4-epimerase: APP7_1765.

Compounds on the reference map, across all species:
Pyruvate; 2-Oxoglutarate; UDP-glucose; D-Glucose 1-phosphate; Glycerone phosphate; Glycerol; UDP-glucuronate; D-Xylose; D-Glucuronate; D-Ribulose 5-phosphate; 2-Dehydro-3-deoxy-D-gluconate; D-Arabinose; D-Xylulose 5-phosphate; L-Arabinose; Glycolaldehyde; D-Ribulose; D-Xylulose; L-Xylulose; D-Galacturonate; Xylitol; 2,5-Dioxopentanoate; Pectate; Ribitol; D-Lyxose; D-Xylonate; L-Ribulose; D-Mannonate; L-Arabitol; D-Tagaturonate; 3-Dehydro-L-gulonate; Pectin; CDP-ribitol; L-Gulonate; D-Altronate; D-Fructuronate; D-Ribitol 5-phosphate; L-Ribulose 5-phosphate; L-Lyxose; D-Arabitol; D-Xylonolactone; Digalacturonate; L-Glyceraldehyde; D-Xylono-1,4-lactone; beta-D-Glucuronoside; L-Xylulose 5-phosphate; 2-Dehydro-3-deoxy-D-xylonate; 5-Dehydro-4-deoxy-D-glucuronate; (4S)-4,6-Dihydroxy-2,5-dioxohexanoate; (4R,5S)-4,5,6-Trihydroxy-2,3-dioxohexanoate; D-Glucuronate 1-phosphate; L-Xylonate; L-Lyxonate; 4-(4-Deoxy-alpha-D-gluc-4-enuronosyl)-D-galacturonate; L-Xylulose 1-phosphate; 3-Dehydro-L-gulonate 6-phosphate; L-Galactonate; 2-Dehydro-3-deoxy-L-galactonate; D-Ribulose 1-phosphate; 4-Deoxy-L-threo-hex-4-enopyranuronate

Related pathways:
Glycolysis / Gluconeogenesis; Citrate cycle (TCA cycle); Pentose phosphate pathway; Galactose metabolism; Ascorbate and aldarate metabolism; Starch and sucrose metabolism; Amino sugar and nucleotide sugar metabolism; Glycerolipid metabolism; Inositol phosphate metabolism; Riboflavin metabolism
